One subsystem of Model Exported from COBRA Toolbox (emilpaulitz/PCM), a genome-scale metabolic model of an organism or community that the file does not name: 4 reactions and 1 gene.

1. NAD+:glycine ADP-D-ribosyltransferase (dehydroalanine-producing), EC 2.4.2.60
   Glycine + H+, proton + [Protein]-L-cysteine + Nicotinamide adenine dinucleotide + 1.22095 prot_Q38814 -> 3 H2O, water + Nicotinamide + ADP-5-ethyl-4-methylthiazole-2-carboxylate + [Protein]-dehydroalanine  (chloroplast)
   Genes: At5g54770
   KEGG R10685; MetaNetX MNXR139808

2. R10711
   H2O, water + ADP-5-ethyl-4-methylthiazole-2-carboxylate + 1.21148 prot_Q38814 -> Adenosine 5-monophosphate + 2 H+, proton + 2-(2-Carboxy-4-methylthiazol-5-yl)ethyl phosphate  (chloroplast)
   Genes: At5g54770
   KEGG R10711; MetaNetX MNXR139812

3. (reversible)
   Adenosine 5-monophosphate + 2 H+, proton + 2-(2-Carboxy-4-methylthiazol-5-yl)ethyl phosphate + 0.730471 prot_Q38814 -> H2O, water + ADP-5-ethyl-4-methylthiazole-2-carboxylate  (chloroplast)
   Genes: At5g54770
   KEGG R10711; MetaNetX MNXR139812

4. unknown reaction; added to make thiamine phostphate biosynthesis possible
   H+, proton + [Protein]-dehydroalanine + Hydrosulfide + 0.448082 prot_standard -> [Protein]-L-cysteine  (chloroplast)

Subsystem: MetaCyc:thiazole component of thiamine diphosphate biosynthesis III